# Nucleotide metabolism - Rickettsia australis
KEGG pathway rau01232
Organism: Rickettsia australis (Prokaryotes > Bacteria > Alphaproteobacteria > Rickettsia)
Projected from a reference pathway through KEGG orthologs, so not all of it need apply to this organism.
Class: Pathway map

[Deoxyribonucleotide biosynthesis, ADP/GDP/CDP/UDP => dATP/dGTP/dCTP/dUTP (module M00053, complete in this genome)]
1) ADP => dADP. dADP + Thioredoxin disulfide + H2O <=> Thioredoxin + ADP (R02017, EC 1.17.4.1). Catalysed by ribonucleoside-diphosphate reductase alpha chain: MC5_04610; ribonucleoside-diphosphate reductase beta chain: nrdF (MC5_04605).
2) dADP <=> dATP. ATP + dADP <=> ADP + dATP (R01137, EC 2.7.4.6). Catalysed by nucleoside-diphosphate kinase: ndk (MC5_00635).
3) New starting compound: GDP => dGDP. dGDP + Thioredoxin disulfide + H2O <=> GDP + Thioredoxin (R02019, EC 1.17.4.1). Catalysed by ribonucleoside-diphosphate reductase alpha chain: MC5_04610; ribonucleoside-diphosphate reductase beta chain: nrdF.
4) dGDP <=> dGTP. ATP + dGDP <=> ADP + dGTP (R01857, EC 2.7.4.6). Catalysed by nucleoside-diphosphate kinase: ndk.
5) New starting compound: CDP => dCDP. dCDP + Thioredoxin disulfide + H2O <=> Thioredoxin + CDP (R02024, EC 1.17.4.1). Catalysed by ribonucleoside-diphosphate reductase alpha chain: MC5_04610; ribonucleoside-diphosphate reductase beta chain: nrdF.
6) dCDP <=> dCTP. ATP + dCDP <=> ADP + dCTP (R02326, EC 2.7.4.6). Catalysed by nucleoside-diphosphate kinase: ndk.
7) New starting compound: UDP <=> dUDP. dUDP + Thioredoxin disulfide + H2O <=> Thioredoxin + UDP (R02018, EC 1.17.4.1). Catalysed by ribonucleoside-diphosphate reductase alpha chain: MC5_04610; ribonucleoside-diphosphate reductase beta chain: nrdF.
8) dUDP <=> dUTP. ATP + dUDP <=> ADP + dUTP (R02331, EC 2.7.4.6). Catalysed by nucleoside-diphosphate kinase: ndk.

[Pyrimidine deoxyribonucleotide biosynthesis, UDP => dTTP (module M00938, complete in this genome)]
1) UDP <=> dUDP. Reaction R02018 (MC5_04610, nrdF), as in step 7 of module M00053.
2) dUDP <=> dUTP. Reaction R02331 (ndk), as in step 8 of module M00053.
3) dUTP => dUMP. dUTP + H2O <=> dUMP + Diphosphate (R02100, EC 3.6.1.23). Catalysed by dUTP diphosphatase: dut (MC5_05105).
4) dUMP => dTMP. 5,10-Methylenetetrahydrofolate + dUMP + NADPH + H+ <=> Tetrahydrofolate + dTMP + NADP+ (R06613, EC 2.1.1.148). Catalysed by thymidylate synthase (FAD): thyX (MC5_05880).
5) dTMP => dTDP. ATP + dTMP <=> ADP + dTDP (R02094, EC 2.7.4.9). Catalysed by dTMP kinase: tmk (MC5_02565).
6) dTDP <=> dTTP. ATP + dTDP <=> ADP + dTTP (R02093, EC 2.7.4.6). Catalysed by nucleoside-diphosphate kinase: ndk.

[Pyrimidine ribonucleotide biosynthesis, UMP => UDP/UTP,CDP/CTP (module M00052, complete in this genome)]
1) UMP <=> UDP. ATP + UMP <=> ADP + UDP (R00158, EC 2.7.4.22). Catalysed by uridylate kinase: pyrH (MC5_07075).
2) UDP <=> UTP. ATP + UDP <=> ADP + UTP (R00156, EC 2.7.4.6). Catalysed by nucleoside-diphosphate kinase: ndk.
3) UTP => CTP. ATP + UTP + Ammonia <=> ADP + Orthophosphate + CTP (R00571, EC 6.3.4.2). Catalysed by CTP synthase: pyrG (MC5_05230). Alternatively: ATP + UTP + L-Glutamine + H2O <=> ADP + Orthophosphate + CTP + L-Glutamate (R00573, EC 6.3.4.2). Catalysed by CTP synthase: pyrG.
4) CTP <=> CDP. ATP + CDP <=> ADP + CTP (R00570, EC 2.7.4.6). Catalysed by nucleoside-diphosphate kinase: ndk.

[Adenine ribonucleotide biosynthesis, IMP => ADP,ATP (module M00049, partly present)]
1) IMP => N6-(1,2-Dicarboxyethyl)-AMP. Reaction R01135. No gene is listed for this step.
2) N6-(1,2-Dicarboxyethyl)-AMP => AMP. Reaction R01083. No gene is listed for this step.
3) AMP <=> ADP. ATP + AMP <=> 2 ADP (R00127, EC 2.7.4.3). Catalysed by adenylate kinase: adk (MC5_02895).
4) ADP <=> ATP. ATP + NDP <=> ADP + Nucleoside triphosphate (R00331, EC 2.7.4.6). Catalysed by nucleoside-diphosphate kinase: ndk.

[Guanine ribonucleotide biosynthesis, IMP => GDP,GTP (module M00050, partly present)]
1) IMP => Xanthosine 5'-phosphate. Reaction R01130. No gene is listed for this step.
2) Xanthosine 5'-phosphate => GMP. Reaction R01230 or R01231. No gene is listed for this step.
3) GMP <=> GDP. ATP + GMP <=> ADP + GDP (R00332, EC 2.7.4.8). Catalysed by guanylate kinase: gmk (MC5_01870).
4) GDP <=> GTP. ATP + GDP <=> ADP + GTP (R00330, EC 2.7.4.6). Catalysed by nucleoside-diphosphate kinase: ndk.

[Further reactions]
* Adenosine => Inosine. Adenosine + H2O <=> Inosine + Ammonia (R01560, EC 3.5.4.4). Catalysed by purine-nucleoside/S-methyl-5'-thioadenosine phosphorylase / adenosine deaminase: MC5_04490.
* Inosine <=> Hypoxanthine. Inosine + Orthophosphate <=> Hypoxanthine + alpha-D-Ribose 1-phosphate (R01863, EC 2.4.2.1). Catalysed by purine-nucleoside/S-methyl-5'-thioadenosine phosphorylase / adenosine deaminase: MC5_04490.
* Guanosine <=> Guanine. Guanosine + Orthophosphate <=> Guanine + alpha-D-Ribose 1-phosphate (R02147, EC 2.4.2.1). Catalysed by purine-nucleoside/S-methyl-5'-thioadenosine phosphorylase / adenosine deaminase: MC5_04490.
* dGTP => Deoxyguanosine. dGTP + H2O <=> Deoxyguanosine + Triphosphate (R01856, EC 3.1.5.1). Catalysed by dGTPase: MC5_00710.
* dGMP <=> dGDP. ATP + dGMP <=> ADP + dGDP (R02090, EC 2.7.4.8). Catalysed by guanylate kinase: gmk.
* CMP <=> CDP. ATP + CMP <=> ADP + CDP (R00512, EC 2.7.4.25). Catalysed by CMP/dCMP kinase: cmk (MC5_04285).
* dUMP => dUDP. ATP + dUMP <=> ADP + dUDP (R02098, EC 2.7.4.9). Catalysed by dTMP kinase: tmk.
* dCMP <=> dCDP. ATP + dCMP <=> ADP + dCDP (R01665, EC 2.7.4.25). Catalysed by CMP/dCMP kinase: cmk.
* dCTP => dUTP. dCTP + H2O <=> dUTP + Ammonia (R02325, EC 3.5.4.13). Catalysed by dCTP deaminase: dcd (MC5_00740).
* dTTP => dTMP. dTTP + H2O <=> dTMP + Diphosphate (R11323, EC 3.6.1.-). Catalysed by nucleoside triphosphate pyrophosphatase: MC5_01455.
* Adenosine <=> Adenine. Adenosine + Orthophosphate <=> Adenine + alpha-D-Ribose 1-phosphate (R01561, EC 2.4.2.1). Catalysed by purine-nucleoside/S-methyl-5'-thioadenosine phosphorylase / adenosine deaminase: MC5_04490.
* UTP => UMP. UTP + H2O <=> UMP + Diphosphate (R00662, EC 3.6.1.-). Catalysed by nucleoside triphosphate pyrophosphatase: MC5_01455.
* CTP => CMP. CTP + H2O <=> CMP + Diphosphate (R00515, EC 3.6.1.-). Catalysed by nucleoside triphosphate pyrophosphatase: MC5_01455.
* dIDP <=> dITP. ATP + dIDP <=> ADP + dITP (R03530, EC 2.7.4.6). Catalysed by nucleoside-diphosphate kinase: ndk.
* IDP <=> ITP. ATP + IDP <=> ADP + ITP (R00722, EC 2.7.4.6). Catalysed by nucleoside-diphosphate kinase: ndk.
* dAMP <=> dADP. ATP + dAMP <=> ADP + dADP (R01547, EC 2.7.4.3). Catalysed by adenylate kinase: adk.

[Modules complete in this genome]
* Pyrimidine ribonucleotide biosynthesis, UMP => UDP/UTP,CDP/CTP (M00052)
* Deoxyribonucleotide biosynthesis, ADP/GDP/CDP/UDP => dATP/dGTP/dCTP/dUTP (M00053)
* Pyrimidine deoxyribonucleotide biosynthesis, UDP => dTTP (M00938)
